Path2Models BMID000000141221: Pyrimidine metabolism
Organism: Pectobacterium carotovorum subsp. carotovorum (strain PC1)
73 reactions and 52 genes.
The model assigns no subsystems; reactions are grouped by the KEGG pathway of their KEGG reaction, so a group may be only a fragment of its pathway. Arrows are two-way because the pipeline did not curate directions.

- UDP + ADP <=> ATP + UMP(2-) in the intracellular. ATP:UMP phosphotransferase (EC 2.7.4.14, 2.7.4.22, 2.7.4.25, 2.7.4.4), encoded by PC1_0943 or PC1_1734.
- uracil + 5-phosphoribosyl diphosphate <=> diphosphate(3-) + UMP(2-) in the intracellular. UMP:diphosphate phospho-alpha-D-ribosyltransferase (EC 2.4.2.9), encoded by PC1_1130.
- orotate + 5-phosphoribosyl diphosphate <=> diphosphate(3-) + orotidine 5'-phosphate(3-) in the intracellular. Orotidine-5'-phosphate:diphosphate phospho-alpha-D-ribosyl-transferase (EC 2.4.2.10), encoded by PC1_4105.
- H(+) + orotidine 5'-phosphate(3-) <=> CO(2) + UMP(2-) in the intracellular. orotidine-5'-phosphate carboxy-lyase (UMP-forming) (EC 4.1.1.23), encoded by PC1_2365.
- H(+) + ADP + UMP(2-) <=> uridine + ATP in the intracellular. ATP:uridine 5'-phosphotransferase (EC 2.7.1.48), encoded by PC1_1289.
- 2 H(+) + UDP + UMP(2-) <=> UTP (3-) + uridine in the intracellular. UTP:uridine 5'-phosphotransferase (EC 2.7.1.48), encoded by PC1_1289.
- H(+) + uridine + GTP <=> H(+) + GDP(2-) + UMP(2-) in the intracellular. GTP:uridine 5'-phosphotransferase (EC 2.7.1.48), encoded by PC1_1289.
- H(+) + cytidine + GTP <=> H(+) + GDP(2-) + CMP in the intracellular. GTP:cytidine 5'-phosphotransferase (EC 2.7.1.-, 2.7.1.48), encoded by PC1_1289.
- 2 H(+) + UMP(2-) + IDP <=> uridine + ITP(3-) in the intracellular. ITP:uridine 5'-phosphotransferase (EC 2.7.1.48), encoded by PC1_1289.
- 2 H(+) + CMP + IDP <=> cytidine + ITP(3-) in the intracellular. ITP:cytidine 5'-phosphotransferase (EC 2.7.1.48), encoded by PC1_1289.
- H(+) + CMP + ADP <=> ATP + cytidine in the intracellular. ATP:cytidine 5'-phosphotransferase (EC 2.7.1.-, 2.7.1.48, 2.7.1.76), encoded by PC1_1289.
- 2 H(+) + UDP + CMP <=> UTP (3-) + cytidine in the intracellular. UTP:cytidine 5'-phosphotransferase (EC 2.7.1.48), encoded by PC1_1289.
- H(+) + CMP + dADP <=> dATP + cytidine in the intracellular. dATP:cytidine 5'-phosphotransferase (EC 2.7.1.48), encoded by PC1_1289.
- 2 H(+) + CMP + dGDP <=> cytidine + dGTP(3-) in the intracellular. dGTP:cytidine 5'-phosphotransferase (EC 2.7.1.48), encoded by PC1_1289.
- 2 H(+) + dTDP + CMP <=> cytidine + dTTP(3-) in the intracellular. dTTP:cytidine 5'-phosphotransferase (EC 2.7.1.48), encoded by PC1_1289.
- 2 H(+) + CMP + dCDP <=> cytidine + dCTP(3-) in the intracellular. dCTP:cytidine 5'-phosphotransferase (EC 2.7.1.48), encoded by PC1_1289.
- 2 H(+) + CMP + dUDP <=> cytidine + dUTP(3-) in the intracellular. dUTP:cytidine 5'-phosphotransferase (EC 2.7.1.48), encoded by PC1_1289.
- H2O + CMP <=> cytidine + phosphate in the intracellular. Cytidine-5'-monophosphate phosphohydrolase (EC 3.1.3.1, 3.1.3.2, 3.1.3.5), encoded by PC1_1083 or PC1_2775.
- H(+) + H2O + cytidine <=> NH4(+) + uridine in the intracellular. Cytidine aminohydrolase (EC 3.5.4.5), encoded by PC1_1495.
- H(+) + H2O + CTP(3-) <=> UTP (3-) + NH4(+) in the intracellular. CTP aminohydrolase (EC 3.5.4.13), encoded by PC1_1290.
- 2 H(+) + CTP(3-) + ADP + phosphate <=> UTP (3-) + NH4(+) + ATP in the intracellular. UTP:ammonia ligase (ADP-forming) (EC 6.3.4.2), encoded by PC1_3387.
- H(+) + H2O + dCTP(3-) <=> NH4(+) + dUTP(3-) in the intracellular. dCTP aminohydrolase (EC 3.5.4.13, 3.5.4.14), encoded by PC1_1290.
- 2 H(+) + dUDP + UMP(2-) <=> uridine + dUTP(3-) in the intracellular. dUTP:uridine 5'-phosphotransferase (EC 2.7.1.48), encoded by PC1_1289.
- thioredoxin disulfide + H2O + dUTP(3-) <=> UTP (3-) + thioredoxin in the intracellular. 2'-Deoxyuridine 5'-triphosphate:oxydized-thioredoxin 2'-oxidoreductase (EC 1.17.4.2), encoded by PC1_0360.
- thioredoxin + UDP <=> thioredoxin disulfide + H2O + dUDP in the intracellular. 2'-Deoxyuridine 5'-diphosphate:oxidized-thioredoxin 2'-oxidoreductase (EC 1.17.4.1), encoded by PC1_1102 or PC1_1103 or PC1_3133 or PC1_3134.
- H(+) + ATP + dUDP <=> dUTP(3-) + ADP in the intracellular. ATP:dUDP phosphotransferase (EC 2.7.4.6), encoded by PC1_3018.
- H2O + dUTP(3-) <=> H(+) + diphosphate(3-) + dUMP in the intracellular. dUTP nucleotidohydrolase (EC 3.6.1.19, 3.6.1.23), encoded by PC1_4102 or PC1_3454.
- dUDP + ADP <=> dUMP + ATP in the intracellular. ATP:dUMP phosphotransferase (EC 2.7.4.14, 2.7.4.22, 2.7.4.25, 2.7.4.4, 2.7.4.9, 2.7.4.-), encoded by PC1_2498.
- H(+) + dUMP + ADP <=> ATP + 2'-deoxyuridine in the intracellular. ATP:deoxyuridine 5'-phosphotransferase (EC 2.7.1.21, 2.7.1.76), encoded by PC1_1982.
- H(+) + H2O + 2'-deoxycytidine <=> NH4(+) + 2'-deoxyuridine in the intracellular. Deoxycytidine aminohydrolase (EC 3.5.4.14, 3.5.4.5), encoded by PC1_1495.
- 2'-deoxyuridine + phosphate <=> uracil + 2-deoxy-alpha-D-ribose 1-phosphate(2-) in the intracellular. deoxyuridine:orthophosphate 2-deoxy-D-ribosyltransferase (EC 2.4.2.1, 2.4.2.2, 2.4.2.23, 2.4.2.4), encoded by PC1_0602 or PC1_0600.
- thymidine + phosphate <=> thymine + 2-deoxy-alpha-D-ribose 1-phosphate(2-) in the intracellular. thymidine:phosphate deoxy-alpha-D-ribosyltransferase (EC 2.4.2.2, 2.4.2.4), encoded by PC1_0600.
- uridine + phosphate <=> uracil + alpha-D-ribose 1-phosphate(2-) in the intracellular. Uridine:phosphate alpha-D-ribosyltransferase (EC 2.4.2.2, 2.4.2.3), encoded by PC1_4067.
- H(+) + (Z)-3-ureidoacrylate peracid + flavin mononucleotide <=> uracil + FMNH2 + dioxygen in the intracellular. uracil,FMNH2:oxygen oxidoreductase (uracil hydroxylating, ring-opening) (EC 1.14.99.46), encoded by PC1_2148.
- (6R)-5,10-methylenetetrahydrofolate + dUMP <=> dTMP + dihydrofolate(2-) in the intracellular. 5,10-Methylenetetrahydrofolate:dUMP C-methyltransferase (EC 2.1.1.45), encoded by PC1_0907.
- dTDP + ADP <=> dTMP + ATP in the intracellular. ATP:dTMP phosphotransferase (EC 2.7.4.12, 2.7.4.9), encoded by PC1_2498.
- H2O + dTMP <=> thymidine + phosphate in the intracellular. Thymidylate 5'-phosphohydrolase (EC 3.1.3.35, 3.1.3.5), encoded by PC1_1083 or PC1_2775.
- H(+) + dTMP + ADP <=> ATP + thymidine in the intracellular. ATP:thymidine 5'-phosphotransferase (EC 2.7.1.21), encoded by PC1_1982.
- diphosphate(3-) + A 3'-phosphopolynucleotide <=> UTP (3-) + A 3'-phosphopolynucleotide in the intracellular. UTP:RNA uridylyltransferase (EC 2.7.7.48, 2.7.7.52, 2.7.7.6), encoded by PC1_0205 or PC1_0206 or PC1_3797 or PC1_4210.
- UDP + A 3'-phosphopolynucleotide <=> A 3'-phosphopolynucleotide + phosphate in the intracellular. polyribonucleotide:phosphate uridylyltransferase (EC 2.7.7.8), encoded by PC1_0589.
- A 3'-phosphopolynucleotide + CTP(3-) <=> diphosphate(3-) + A 3'-phosphopolynucleotide in the intracellular. CTP:RNA cytidylyltransferase (DNA-directed) (EC 2.7.7.48, 2.7.7.6), encoded by PC1_0205 or PC1_0206 or PC1_3797 or PC1_4210.
- CDP + A 3'-phosphopolynucleotide <=> A 3'-phosphopolynucleotide + phosphate in the intracellular. polyribonucleotide:phosphate cytidylyltransferase (EC 2.7.7.8), encoded by PC1_0589.
- diphosphate(3-) + DNA <=> dCTP(3-) + DNA in the intracellular. Deoxycytidine triphosphate:DNA deoxynucleotidyltransferase (DNA-directed) (EC 2.7.7.7), encoded by PC1_0002 or PC1_0387 or PC1_0612 or PC1_0956 or PC1_1076 or PC1_1185 or PC1_1837 or PC1_2497 or PC1_3135 or PC1_4227.
- 2 H(+) + dCDP + UMP(2-) <=> uridine + dCTP(3-) in the intracellular. dCTP:uridine 5'-phosphotransferase (EC 2.7.1.48), encoded by PC1_1289.
- thioredoxin + CTP(3-) <=> thioredoxin disulfide + H2O + dCTP(3-) in the intracellular. 2'-Deoxyuridine 5'-triphosphate:oxydized-thioredoxin 2'-oxidoreductase (EC 1.17.4.2), encoded by PC1_0360.
- H(+) + ATP + dCDP <=> dCTP(3-) + ADP in the intracellular. ATP:dCDP phosphotransferase (EC 2.7.4.6), encoded by PC1_3018.
- H(+) + thioredoxin disulfide + NADPH <=> thioredoxin + NADP(+) in the intracellular. NADPH:oxidized-thioredoxin oxidoreductase (EC 1.6.4.5, 1.8.1.9), encoded by PC1_1717.
- H(+) + 3-oxopropanoate + NADPH <=> NADP(+) + 3-hydroxypropanoate in the intracellular. 3-hydroxypropionate:NADP+ oxidoreductase (EC 1.1.1.-, 1.1.1.298), encoded by PC1_2050.
- thioredoxin + CDP <=> thioredoxin disulfide + H2O + dCDP in the intracellular. 2'-Deoxycytidine diphosphate:oxidized-thioredoxin 2'-oxidoreductase (EC 1.17.4.1), encoded by PC1_1102 or PC1_1103 or PC1_3133 or PC1_3134.
- dCDP + ADP <=> dCMP(2-) + ATP in the intracellular. ATP:dCMP phosphotransferase (EC 2.7.4.14, 2.7.4.25, 2.7.4.-), encoded by PC1_1734.
- H2O + dCMP(2-) <=> 2'-deoxycytidine + phosphate in the intracellular. 2'-Deoxycytidine 5'-monophosphate phosphohydrolase (EC 3.1.3.-, 3.1.3.5), encoded by PC1_1083 or PC1_2775.
- H2O + dCDP <=> H(+) + dCMP(2-) + phosphate in the intracellular. dCDP nucleotidohydrolase (EC 3.6.1.12, 3.6.1.15, 3.6.1.19, 3.6.1.6, 3.6.1.9), encoded by PC1_1734.
- H(+) + dADP + UMP(2-) <=> dATP + uridine in the intracellular. dATP:uridine 5'-phosphotransferase (EC 2.7.1.48), encoded by PC1_1289.
- 2 H(+) + dGDP + UMP(2-) <=> uridine + dGTP(3-) in the intracellular. dGTP:uridine 5'-phosphotransferase (EC 2.7.1.48), encoded by PC1_1289.
- 2 H(+) + dTDP + UMP(2-) <=> uridine + dTTP(3-) in the intracellular. dTTP:uridine 5'-phosphotransferase (EC 2.7.1.48), encoded by PC1_1289.
- diphosphate(3-) + DNA <=> dTTP(3-) + DNA in the intracellular. deoxythymidine triphosphate:DNA deoxynucleotidyltransferase (DNA-directed) (EC 2.7.7.7), encoded by PC1_0002 or PC1_0387 or PC1_0612 or PC1_0956 or PC1_1076 or PC1_1185 or PC1_1837 or PC1_2497 or PC1_3135 or PC1_4227.
- H(+) + dTDP + ATP <=> dTTP(3-) + ADP in the intracellular. ATP:dTDP phosphotransferase (EC 2.7.4.6), encoded by PC1_3018.
- H2O + UMP(2-) <=> uridine + phosphate in the intracellular. Uridine 5'-monophosphate phosphohydrolase (EC 3.1.3.1, 3.1.3.2, 3.1.3.25, 3.1.3.31, 3.1.3.5, 3.1.4.16), encoded by PC1_1083 or PC1_2775.
- H(+) + diphosphate(3-) + UMP(2-) <=> UTP (3-) + H2O in the intracellular. Uridine triphosphate pyrophosphohydrolase (EC 3.1.3.31, 3.1.4.1, 3.6.1.19, 3.6.1.23, 3.6.1.8, 3.6.1.9), encoded by PC1_3388 or PC1_3454.
- H(+) + UDP + ATP <=> UTP (3-) + ADP in the intracellular. ATP:UDP phosphotransferase (EC 2.7.4.6), encoded by PC1_3018.
- 2 H(+) + CTP(3-) + ADP + L-glutamate + phosphate <=> UTP (3-) + H2O + ATP + L-glutamine zwitterion in the intracellular. UTP:L-glutamine amido-ligase (ADP-forming) (EC 6.3.4.2), encoded by PC1_3387.
- H2O + 2 ATP + L-glutamine zwitterion + bicarbonate <=> 2 H(+) + carbamoyl phosphate(2-) + 2 ADP + L-glutamate + phosphate in the intracellular. hydrogen-carbonate:L-glutamine amido-ligase (ADP-forming, carbamate-phosphorylating) (EC 6.3.5.5), encoded by PC1_3647 or PC1_3648.
- H(+) + N-carbamoyl-L-aspartate(2-) + phosphate <=> carbamoyl phosphate(2-) + L-aspartate(1-) in the intracellular. carbamoyl-phosphate:L-aspartate carbamoyltransferase (EC 2.1.3.2), encoded by PC1_0366 or PC1_0367.
- H2O + CTP(3-) <=> H(+) + diphosphate(3-) + CMP in the intracellular. CTP diphosphohydrolase (diphosphate-forming) (EC 3.6.1.-, 3.6.1.19, 3.6.1.8), encoded by PC1_3388.
- H2O + UDP-D-glucose(2-) <=> 2 H(+) + UMP(2-) + alpha-D-glucose 1-phosphate(2-) in the intracellular. UDP-glucose glucophosphohydrolase (EC 3.6.1.45, 3.6.1.8, 3.6.1.9), encoded by PC1_3388.
- orotate + succinate(2-) <=> (S)-dihydroorotate + fumarate(2-) in the intracellular. (S)-dihydroorotate:fumarate oxidoreductase (EC 1.3.98.1), encoded by PC1_1788.
- H2O + (S)-dihydroorotate <=> H(+) + N-carbamoyl-L-aspartate(2-) in the intracellular. (S)-dihydroorotate amidohydrolase (EC 3.5.2.3), encoded by PC1_2513.
- orotate + a quinol <=> a quinone + (S)-dihydroorotate in the intracellular. (S)-dihydroorotate:quinone oxidoreductase (EC 1.3.5.2), encoded by PC1_1788.
- H(+) + NADH(2-) + orotate <=> (S)-dihydroorotate + NAD(+) in the intracellular. (S)-dihydroorotate:NAD+ oxidoreductase (EC 1.3.1.14, 1.3.3.2, 1.3.99.11), encoded by PC1_1788.
- H(+) + CDP + ATP <=> CTP(3-) + ADP in the intracellular. ATP:CDP phosphotransferase (EC 2.7.4.3, 2.7.4.6), encoded by PC1_3018.
- CDP + ADP <=> ATP + CMP in the intracellular. ATP:CMP phosphotransferase (EC 2.7.4.14, 2.7.4.25, 2.7.4.3), encoded by PC1_1734.
- H2O + 2',3'-cyclic UMP <=> H(+) + 3'-UMP in the intracellular. 2',3'-Cyclic UMP 3'-nucleotidohydrolase (EC 3.1.4.16), encoded by PC1_3422 or PC1_4198.
- H2O + 2',3'-cyclic CMP <=> H(+) + 3'-CMP in the intracellular. 2',3'-Cyclic CMP 3'-nucleotidohydrolase (EC 3.1.4.16), encoded by PC1_3422 or PC1_4198.

Genes: PC1_1102, PC1_1103, PC1_3133, PC1_3134, PC1_0943, PC1_1734, PC1_3647, PC1_3648, PC1_0366, PC1_0367, PC1_2513, PC1_1788, PC1_4105, PC1_0589, PC1_0205, PC1_0206, PC1_3797, PC1_4210, PC1_3018, PC1_1290, PC1_3387, PC1_1130, PC1_1289, PC1_1083, PC1_2775, PC1_4067, PC1_1495, PC1_1717, PC1_0360, PC1_0002, PC1_0387, PC1_0612, PC1_0956, PC1_1076, PC1_1185, PC1_1837, PC1_2497, PC1_3135, PC1_4227, PC1_4102, PC1_3454, PC1_2498, PC1_1982, PC1_0602, PC1_0600, PC1_0907, PC1_2365, PC1_3388, PC1_3422, PC1_4198, PC1_2148, PC1_2050